One carbon pool by folate in Lactobacillus johnsonii
Subsystem of Lactobacillus johnsonii strain UMNLJ21 (Tjmoutinho/Lactobacillus), a genome-scale metabolic model of Lactobacillus johnsonii. It holds 8 reactions and 6 genes.
The model file names no subsystems; reactions are grouped by the subsystem or pathway that their identifiers have in BiGG, VMH, KEGG or MetaCyc, so a group may be only a fragment of its pathway.

- NADP + 5-10-Methylenetetrahydrofolate <-> NADPH + 5-10-Methenyltetrahydrofolate in the cytosol. 5,10-methylenetetrahydrofolate:NADP+ oxidoreductase (EC 1.5.1.5), encoded by (33959_._307_._peg_._1018 or 33959_._307_._peg_._1233) and (33959_._307_._peg_._1018 or 33959_._307_._peg_._1233).
- H2O + 5-10-Methenyltetrahydrofolate <-> H+ + 10-Formyltetrahydrofolate in the cytosol. 5,10-Methenyltetrahydrofolate 5-hydrolase(decyclizing) (EC 3.5.4.9), encoded by 33959_._307_._peg_._987 or ((33959_._307_._peg_._1018 or 33959_._307_._peg_._1233) and (33959_._307_._peg_._1018 or 33959_._307_._peg_._1233)).
- ATP + Formate + Tetrahydrofolate <-> ADP + Phosphate + 10-Formyltetrahydrofolate in the cytosol. Formate:tetrahydrofolate ligase (ADP-forming) (EC 6.3.4.3), encoded by 33959_._307_._peg_._987.
- L-Glutamate + 5-Formyltetrahydrofolate <-> H+ + Tetrahydrofolate + N-Formyl-L-glutamate in the cytosol. 5-Formyltetrahydrofolate:L-glutamate N-formiminotransferase (EC 2.1.2.5), encoded by 33959_._307_._peg_._1221.
- NADP + Tetrahydrofolate <-> NADPH + H+ + Dihydrofolate in the cytosol. 5,6,7,8-Tetrahydrofolate:NADP+ oxidoreductase (EC 1.5.1.3), encoded by 33959_._307_._peg_._1148.
- NADP + Dihydrofolate <-> NADPH + H+ + Folate in the cytosol. Dihydrofolate:NADP+ oxidoreductase (EC 1.5.1.3), encoded by 33959_._307_._peg_._1148.
- ATP + 5-Formyltetrahydrofolate -> ADP + Phosphate + 5-10-Methenyltetrahydrofolate in the cytosol. 5-Formyltetrahydrofolate cyclo-ligase (ADP-forming) (EC 6.3.3.2), encoded by 33959_._307_._peg_._514.
- NADPH + H+ + 5-10-Methylenetetrahydrofolate -> NADP + 5-Methyltetrahydrofolate in the cytosol. 5-methyltetrahydrofolate:NADP+ oxidoreductase (EC 1.5.1.20), no gene assigned.

Genes: 33959_._307_._peg_._1018, 33959_._307_._peg_._1233, 33959_._307_._peg_._1221, 33959_._307_._peg_._987, 33959_._307_._peg_._514, 33959_._307_._peg_._1148